One subsystem of CAG-269_sp904419495 (ParkinsonLab/Chicken_microbiome), a genome-scale metabolic model of an organism or community that the file does not name: 3 reactions and 1 gene.

1. 3-oxoadipate:NAD+ oxidoreductase, EC 1.3.1.32
   H+ + NADH + Maleylacetate -> NAD + 3-Oxoadipate  (cytosol)
   Genes: k141_285_1453_29

2. 3-oxoadipate:NADP+ oxidoreductase, EC 1.3.1.32
   H+ + NADPH + Maleylacetate -> NADP + 3-Oxoadipate  (cytosol)
   Genes: k141_285_1453_29

3. maleylacetate reductase, EC 1.3.1.32
   H+ + NADH + 5-Methylmaleylacetate -> NAD + 2-Methyl-3-oxoadipate  (cytosol)
   Genes: k141_285_1453_29

Subsystem: 1,4-dichlorobenzene degradation